ABC transporters - Moraxella catarrhalis 25240
KEGG pathway mcs02010
Organism: Moraxella catarrhalis 25240 (Prokaryotes > Bacteria > other Gammaproteobacteria > Moraxella)
Genes are placed on KEGG's reference pathway by orthology. The organism may not use every step.
Class: Environmental Information Processing > Membrane transport

Interactions and regulation (reference wiring, genes placed by orthology):
  Sulfate/Thiosulfate is linked to the complex of DR90_896 [cysA] + cysW + cysT + DR90_983 [cysP] (relation type not given).
  Orthophosphate is linked to the complex of pstB + pstA + pstC + pstS (relation type not given).
  Nitrate/Nitrite/Cyanate is linked to the complex of DR90_41 [nrtC] + ntrB + DR90_39 [nrtA] (relation type not given).
  Fe3+ is linked to the complex of DR90_1614 [afuC] + DR90_1613 [afuB] + DR90_1612 [afuA] (relation type not given).
  Molybdate is linked to the complex of DR90_1184 [modC] + modB + modA (relation type not given).
  Lipoprotein is linked to the complex of lolD + DR90_1280 [lolC_E_F] (relation type not given).
  Lipopolysaccharide is linked to the complex of DR90_967 [lptB] + DR90_156 [lptG] + DR90_155 [lptF] (relation type not given).
  Heme is linked to the complex of ccmA + DR90_1391 [ccmB] + ccmC (relation type not given).
  Betaine/Choline/L-Proline is linked to the complex of DR90_1155 [opuBD] + DR90_1154 [opuC] (relation type not given).
  L-Lysine/L-Arginine/L-Ornithine is linked to the complex of DR90_267 [putative lysine/arginine/ornithine/histidine/octopine transport system permease protein] + DR90_271 [putative lysine/arginine/ornithine/histidine/octopine transport system ATP-binding protein] + DR90_266 [putative lysine/arginine/ornithine/histidine/octopine transport system permease protein] + DR90_268 [putative lysine/arginine/ornithine/histidine/octopine transport system substrate-binding protein]/DR90_269 [putative lysine/arginine/ornithine/histidine/octopine transport system substrate-binding protein]/DR90_270 [putative lysine/arginine/ornithine/histidine/octopine transport system substrate-binding protein] (relation type not given).
  D-Methionine is linked to the complex of metN + DR90_1725 [metI] + DR90_1726 [metQ] (relation type not given).
  Oligopeptide is linked to the complex of DR90_616 [oppF] + DR90_615 [oppD] + DR90_614 [oppC] + DR90_612 [oppB] + DR90_617 [oppA] (relation type not given).
  Zinc cation is linked to the complex of DR90_1531 [znuC] + DR90_1532 [znuB] + DR90_1529 [znuA] (relation type not given).
  Fe2+/Manganese is linked to the complex of DR90_106 [sitB] + DR90_104 [sitD] + DR90_105 [sitC] + DR90_107 [sitA] (relation type not given).

Genes:
  DR90_983: sulfate ABC transporter, sulfate-binding family protein [K02048]
  cysT (DR90_898): sulfate ABC transporter, permease protein CysT [K02046]
  cysW (DR90_897): sulfate ABC transporter, permease protein CysW [K02047]
  DR90_896: ABC transporter family protein [K02045; EC 7.3.2.3]
  DR90_39: NMT1-like family protein [K15576]
  ntrB (DR90_40): nitrate ABC transporter, permease protein [K15577]
  DR90_41: nitrate ABC transporter, ATP-binding s C and D family protein [K15578; EC 7.3.2.4]
  modA (DR90_1182): molybdate ABC transporter, periplasmic molybdate-binding protein [K02020]
  modB (DR90_1183): molybdate ABC transporter, permease protein [K02018]
  DR90_1184: ABC transporter family protein [K02017; EC 7.3.2.5]
  DR90_1612: bacterial extracellular solute-binding family protein [K02012]
  DR90_1613: binding--dependent transport system inner membrane component family protein [K02011]
  DR90_1614: ABC transporter family protein [K02010; EC 7.2.2.7]
  DR90_1154: substrate binding domain of ABC-type glycine betaine transport system family protein [K05845]
  DR90_1155: binding--dependent transport system inner membrane component family protein [K05846]
  pstS (DR90_225): phosphate ABC transporter, phosphate-binding protein PstS [K02040]
  pstC (DR90_226): phosphate ABC transporter, permease protein PstC [K02037]
  pstA (DR90_227): phosphate ABC transporter, permease protein PstA [K02038]
  pstB (DR90_228): phosphate ABC transporter, ATP-binding protein [K02036; EC 7.3.2.1]
  DR90_268: bacterial extracellular solute-binding s, 3 family protein [K23055]
  DR90_269: bacterial extracellular solute-binding s, 3 family protein [K23055]
  DR90_270: bacterial extracellular solute-binding s, 3 family protein [K23055]
  DR90_267: amino ABC transporter, permease , 3-TM region, His/Glu/Gln/Arg/opine family domain protein [K23056]
  DR90_266: amino ABC transporter, permease , 3-TM region, His/Glu/Gln/Arg/opine family domain protein [K23057]
  DR90_271: ABC transporter family protein [K23058; EC 7.4.2.1]
  DR90_1726: putative D-methionine-binding lipoprotein metQ [K02073]
  DR90_1725: binding--dependent transport system inner membrane component family protein [K02072]
  metN (DR90_1724): D-methionine ABC transporter, ATP-binding protein [K02071]
  DR90_617: bacterial extracellular solute-binding s, 5 Middle family protein [K15580]
  DR90_612: binding--dependent transport system inner membrane component family protein [K15581]
  DR90_614: binding--dependent transport system inner membrane component family protein [K15582]
  DR90_615: hypothetical protein [K15583]
  DR90_616: ABC transporter family protein [K10823]
  DR90_1529: periplasmic solute binding family protein [K09815]
  DR90_1532: ABC 3 transport family protein [K09816]
  DR90_1531: ABC transporter family protein [K09817; EC 7.2.2.20]
  DR90_107: periplasmic solute binding family protein [K11604]
  DR90_105: ABC 3 transport family protein [K11605]
  DR90_104: ABC 3 transport family protein [K11606]
  DR90_106: ABC transporter family protein [K11607]
  DR90_1280: liporeleasing system, transmembrane , LolC/E family protein [K09808]
  lolD (DR90_1279): liporeleasing system, ATP-binding protein [K09810; EC 7.6.2.-]
  ccmD (DR90_1728): heme exporter protein CcmD [K02196]
  ccmC (DR90_1729): heme exporter CcmC family protein [K02195]
  DR90_1391: ccmB family protein [K02194]
  ccmA (DR90_1392): heme ABC exporter, ATP-binding protein CcmA [K02193; EC 7.6.2.5]
  DR90_155: putative permease YjgP/YjgQ family protein [K07091]
  DR90_156: putative permease YjgP/YjgQ family protein [K11720]
  DR90_967: ABC transporter family protein [K06861; EC 7.5.2.5]
  msbA (DR90_807): lipid A export permease/ATP-binding protein MsbA [K11085; EC 7.5.2.6]
  DR90_62: ABC transporter family protein [K18893]
  DR90_831: ABC transporter family protein [K16012]
  cydD (DR90_830): thiol reductant ABC exporter, CydD subunit [K16013]
